Phenylalanine metabolism in Limosilactobacillus mucosae
Subsystem of Lactobacillus mucosae strain KHPC15 (Tjmoutinho/Lactobacillus), a genome-scale metabolic model of Limosilactobacillus mucosae. It holds 4 reactions and 4 genes.
The model file names no subsystems; reactions are grouped by the subsystem or pathway that their identifiers have in BiGG, VMH, KEGG or MetaCyc, so a group may be only a fragment of its pathway.

reaction | equation | compartment | EC | gene rule | PMID
2-phenylacetamide amidohydrolase | H2O + H+ + 2-Phenylacetamide <=> NH3 + PACT | cytosol | 3.5.1.4 | 97478_._22_._peg_._474 | -
acetaldehyde:NAD+ oxidoreductase (CoA-acetylating) | NAD + CoA + Acetaldehyde <=> NADH + Acetyl-CoA + H+ | cytosol | 1.2.1.10 | 97478_._22_._peg_._309 | -
(S)-3-hydroxyacyl-CoA:NAD+ oxidoreductase | NAD + 4 H+ + (3S)-3-Hydroxyadipyl-CoA <=> NADH + 3-Oxoadipyl-CoA | cytosol | 1.1.1.157, 1.1.1.35 | 97478_._22_._peg_._470 or 97478_._22_._peg_._470 | -
L-Phenylalanine:2-oxoglutarate aminotransferase | 2-Oxoglutarate + L-Phenylalanine <=> L-Glutamate + Phenylpyruvate | cytosol | 2.6.1.1, 2.6.1.5, 2.6.1.57 | 97478_._22_._peg_._258 | -